Clostridium_butyricum_strain_KNU-L09_SEED_model (Waschina/gapseqEval): Carbon fixation in photosynthetic organisms
Organism: Clostridium butyricum
3 reactions and 12 genes.
The model file names no subsystems; reactions are grouped by the subsystem or pathway that their identifiers have in BiGG, VMH, KEGG or MetaCyc, so a group may be only a fragment of its pathway.

1. Sedoheptulose 1,7-bisphosphate D-glyceraldehyde-3-phosphate-lyase (rxn01334_c0), EC 4.1.2.-, 4.1.2.13
   Sedoheptulose 1,7-bisphosphate ⇌ Glycerone-phosphate + D-Erythrose4-phosphate  (cytosol_0)
   Genes: fig|1492.48.peg.1994

2. D Fructose 6 phosphate D glyceraldehyde 3 phosphate glycolaldehyde transferase (rxn00785_c0), EC 2.2.1.1
   D-fructose-6-phosphate + Glyceraldehyde3-phosphate ⇌ D-Xylulose5-phosphate + D-Erythrose4-phosphate  (cytosol_0)
   Genes: (fig|1492.48.peg.2995 or fig|1492.48.peg.3613 or fig|1492.48.peg.3731) or (fig|1492.48.peg.2889 or fig|1492.48.peg.39 or fig|1492.48.peg.2900) or (fig|1492.48.peg.2901 or fig|1492.48.peg.2890 or fig|1492.48.peg.40)

3. Sedoheptulose 1,7-bisphosphate 1-phosphohydrolase (rxn01345_c0), EC 3.1.3.11, 3.1.3.37
   H2O + Sedoheptulose 1,7-bisphosphate → Phosphate + Sedoheptulose7-phosphate  (cytosol_0)
   Genes: fig|1492.48.peg.1702 or fig|1492.48.peg.1704

Genes: fig|1492.48.peg.1994, fig|1492.48.peg.1702, fig|1492.48.peg.1704, fig|1492.48.peg.2995, fig|1492.48.peg.3613, fig|1492.48.peg.3731, fig|1492.48.peg.2889, fig|1492.48.peg.39, fig|1492.48.peg.2900, fig|1492.48.peg.2901, fig|1492.48.peg.2890, fig|1492.48.peg.40